RA9 (SystemsBioinformatics/pub-data): formaldehyde assimilation III (dihydroxyacetone cycle)
Organism: Pseudomonas putida KT2440
9 reactions and 9 genes.

1. phosphoglycerate kinase;3-phosphoglycerate kinase (PHOSGLYPHOS-RXN), EC 2.7.2.3
   ATP + 3-phospho-D-glycerate <-> ADP + 3-phospho-D-glyceroyl-phosphate  (system)
   Genes: PP_4963

2. glyceraldehyde-3-phosphate dehydrogenase;glyceraldehyde 3-phosphate dehydrogenase;NAD+-dependent glyceraldehyde-3-phosphate dehydrogenase;NAD-dependent glyceraldehyde-3-phosphate dehydrogenase (GAPOXNPHOSPHN-RXN), EC 1.2.1.12
   D-glyceraldehyde 3-phosphate + NAD+ + phosphate <-> 3-phospho-D-glyceroyl-phosphate + NADH + H+  (system)
   Genes: PP_1009 or PP_2149

3. fructose 1,6-bisphosphatase;fructose-1,6-bisphosphatase;fructose-1,6-biphosphate phosphatase (F16BDEPHOS-RXN), EC 3.1.3.11
   fructose 1,6-bisphosphate + H2O -> beta-D-fructofuranose 6-phosphate + phosphate  (system)
   Genes: PP_5040

4. transaldolase (TRANSALDOL-RXN), EC 2.2.1.2
   Sedoheptulose7-phosphate + D-glyceraldehyde 3-phosphate <-> D-erythrose 4-phosphate + beta-D-fructofuranose 6-phosphate  (system)
   Genes: PP_2168

5. transketolase;D-fructose 6-phosphate:D-glyceraldehyde-3-phosphate glycolaldehydetransferase (2TRANSKETO-RXN), EC 2.2.1.1
   D-erythrose 4-phosphate + D-xylulose 5-phosphate <-> beta-D-fructofuranose 6-phosphate + D-glyceraldehyde 3-phosphate  (system)
   Genes: PP_4965

6. triosephosphate isomerase;triose-phosphate isomerase;D-glyceraldehyde-3-phosphate aldose-ketose-isomerase;triose phosphate isomerase (TRIOSEPISOMERIZATION-RXN), EC 5.3.1.1
   D-glyceraldehyde 3-phosphate <-> glycerone phosphate  (system)
   Genes: PP_4715

7. sedoheptulose-7-phosphate:D-glyceraldehyde-3-phosphate glycoaldehyde transferase;transketolase (1TRANSKETO-RXN), EC 2.2.1.1
   Sedoheptulose7-phosphate + D-glyceraldehyde 3-phosphate <-> ribose-5-phosphate + D-xylulose 5-phosphate  (system)
   Genes: PP_4965

8. ribose-5-phosphate isomerase A;ribose 5-phosphate isomerase (RIB5PISOM-RXN), EC 5.3.1.6
   ribose-5-phosphate <-> D-ribulose 5-phosphate  (system)
   Genes: PP_5150

9. ribulose phosphate 3-epimerase;ribulose-phosphate 3-epimerase;pentose-5-phosphate 3-epimerase (RIBULP3EPIM-RXN), EC 5.1.3.1
   D-ribulose 5-phosphate <-> D-xylulose 5-phosphate  (system)
   Genes: PP_0415